AGORA2 Escherichia coli H591: Nucleotide interconversion
Organism: Escherichia coli H591
85 reactions and 74 genes.

- 2,3-cyclic UMP(1-) + H2O => 3-UMP(2-) + H+ in the cytosol. 2,3-Cyclic UMP 3-nucleotidohydrolase (EC 3.1.4.16), encoded by ECPG_RS02090.
- 2,3-Cyclic CMP + H2O => 3-cmp + H+ in the cytosol. 2,3-Cyclic CMP 3-nucleotidohydrolase (EC 3.1.4.16), encoded by ECPG_RS02090.
- 2,3-Cyclic AMP + H2O => 3-AMP(2-) + H+ in the cytosol. 2,3-Cyclic AMP 3-nucleotidohydrolase (EC 3.1.4.16), encoded by ECPG_RS02090.
- 2,3-Cyclic GMP + H2O => 3-GMP + H+ in the cytosol. 2,3-Cyclic GMP 3-nucleotidohydrolase (EC 3.1.4.16), encoded by ECPG_RS02090.
- AMP + ATP <=> 2 ADP in the cytosol. Adenylate Kinase (EC 2.7.4.3), encoded by 656408.3.419_17.peg.
- AMP + triphosphate(5-) <=> ADP + Diphosphate in the cytosol. adenylate kinase (Inorganic triphosphate) (EC 2.7.4.3), encoded by WP_001220233.1 or ECPG_RS21175.
- AMP + GTP <=> ADP + GDP in the cytosol. Adentylate Kinase (GTP) (EC 2.7.4.10, 2.7.4.4), encoded by 656408.3.419_17.peg.
- ATP => 3,5-cyclic AMP(1-) + Diphosphate in the cytosol. Adenylate Cyclase (EC 4.6.1.1), encoded by (ECPG_RS04175 or ECPG_RS07820 or WP_000281680.1) or (ECPG_RS07820 or ECPG_RS04175 or WP_000281680.1).
- 3,5-cyclic AMP(1-) + H2O => AMP + H+ in the cytosol. 3, 5-Cyclic-Nucleotide Phosphodiesterase (EC 3.1.4.17, 3.1.4.53), encoded by ECPG_RS22790 or ECPG_RS07920.
- ADPribose + H2O => AMP + 2 H+ + alpha-D-Ribose 5-phosphate in the cytosol. ADPribose Diphosphatase (EC 3.6.1.13), encoded by WP_000917117.1 or ECPG_RS07910.
- AMP + H2O => Adenine + alpha-D-Ribose 5-phosphate in the cytosol. AMP nucleosidase (EC 3.2.2.4), encoded by ECPG_RS13655 or WP_001060244.1.
- Adenine + H2O + H+ => Hypoxanthine + Ammonium in the cytosol. adenine deaminase (EC 3.5.4.2), encoded by ECPG_RS04890 or WP_001065694.1.
- H2O + Hypoxanthine + NAD+ => H+ + NADH + Xanthine in the cytosol. hypoxanthine dehydrogenase (EC 1.17.1.4), encoded by ECPG_RS22125 or ECPG_RS09070 or ECPG_RS09065 or ECPG_RS09060.
- phosphate + xanthosine <=> alpha-D-Ribose 1-phosphate + Xanthine in the cytosol. Purine-Nucleoside Phosphorylase (Xanthosine) (EC 2.4.2.-, 2.4.2.1), encoded by ECPG_RS01155 or ECPG_RS11180 or (WP_000224877.1 or WP_000084573.1).
- Adenosine + phosphate <=> Adenine + alpha-D-Ribose 1-phosphate in the cytosol. Purine-Nucleoside Phosphorylase (Adenosine) (EC 2.4.2.1), encoded by ECPG_RS01155 or ECPG_RS11180 or (WP_000084573.1 or WP_000224877.1).
- P(1),P(4)-bis(5-adenosyl) tetraphosphate(4-) + H2O => 2 ADP + 2 H+ in the cytosol. Ap4A hydrolase (EC 3.6.1.41), encoded by ECPG_RS00830.
- H2O + adenosine 3,5-bismonophosphate(4-) => AMP + phosphate in the cytosol. 3, 5-Bisphosphate Nucleotidase (EC 3.1.3.7, 3.1.3.97), encoded by ECPG_RS02085.
- 3,5-Cyclic nucleotide + H2O <=> Nucleoside 5-phosphate in the cytosol. 3,5-Cyclic-nucleotide 5-nucleotidohydrolase, encoded by ECPG_RS07920 or ECPG_RS22790.
- ATP + Cytidine => ADP + CMP + H+ in the cytosol. ATPcytidine 5-Phosphotransferase (EC 2.7.1.213, 2.7.1.48), encoded by ECPG_RS13135 or WP_001295424.1 or (WP_000808376.1 or ECPG_RS09390).
- Cytidine + GTP => CMP + GDP + H+ in the cytosol. cytidine kinase (GTP) (EC 2.7.1.213, 2.7.1.48), encoded by ECPG_RS13135 or WP_001295424.1 or (WP_000808376.1 or ECPG_RS09390).
- ATP + CMP <=> ADP + CDP in the cytosol. Cytidylate Kinase (CMP) (EC 2.7.4.14, 2.7.4.25), encoded by WP_000125016.1 or ECPG_RS18700.
- AMP + CTP <=> ADP + CDP in the cytosol. adenylate kinase (CTP), encoded by 656408.3.419_17.peg.
- ATP + CDP <=> ADP + CTP in the cytosol. Nucleoside-Diphosphate Kinase (ATP:CDP) (EC 2.7.4.6), encoded by ECPG_RS10655 or WP_000963837.1.
- CTP + H2O + H+ => Ammonium + UTP in the cytosol. dCTP deaminase (EC 3.5.4.13), encoded by WP_001234767.1 or ECPG_RS13140.
- ATP + Ammonium + UTP => ADP + CTP + 2 H+ + phosphate in the cytosol. CTP Synthase (NH3) (EC 6.3.4.2), encoded by ECPG_RS09505 or (ECPG_RS07215 or WP_000207685.1).
- CTP + Reduced thioredoxin => dCTP + H2O + Oxidized thioredoxin in the cytosol. ribonucleoside-triphosphate reductase (CTP) (EC 1.17.4.2), encoded by ECPG_RS01975.
- AMP + dCTP <=> ADP + dCDP in the cytosol. adenylate kinase (dCTP), encoded by 656408.3.419_17.peg.
- ATP + dCMP <=> ADP + dCDP in the cytosol. Cytidylate Kinase (dCMP) (EC 2.7.4.13, 2.7.4.14, 2.7.4.25), encoded by WP_000125016.1 or ECPG_RS18700.
- ATP + dCDP <=> ADP + dCTP in the cytosol. Nucleoside-Diphosphate Kinase (ATP:dCDP) (EC 2.7.4.6), encoded by ECPG_RS10655 or WP_000963837.1.
- dCTP + H2O + H+ => dUTP + Ammonium in the cytosol. dCTP deaminase (EC 3.5.4.13), encoded by ECPG_RS13140 or WP_001234767.1.
- AMP + dUTP <=> ADP + dUDP in the cytosol. adenylate kinase (dUTP), encoded by 656408.3.419_17.peg.
- ATP + dUDP <=> ADP + dUTP in the cytosol. Nucleoside-Diphosphate Kinase (ATP:dUDP) (EC 2.7.4.6), encoded by ECPG_RS10655 or WP_000963837.1.
- ATP + dUMP <=> ADP + dUDP in the cytosol. ATP:dUMP Phosphotransferase (EC 3.2.1.18), encoded by ECPG_RS02720 or WP_001295237.1 or ECPG_RS04985.
- Cytidine + UTP => CMP + H+ + UDP in the cytosol. UTPcytidine 5-phosphotransferase (EC 2.7.1.48), encoded by ECPG_RS13135 or WP_001295424.1 or (ECPG_RS09390 or WP_000808376.1).
- ATP + UDP <=> ADP + UTP in the cytosol. Nucleoside-Diphosphate Kinase (ATP:UDP) (EC 2.7.4.6), encoded by 656408.3.2809_16.peg.
- Reduced thioredoxin + UTP => dUTP + H2O + Oxidized thioredoxin in the cytosol. ribonucleoside-triphosphate reductase (UTP) (EC 1.17.4.2), encoded by ECPG_RS01975.
- AMP + UTP <=> ADP + UDP in the cytosol. Uridine triphosphate:AMP phosphotransferase (EC 2.7.4.10), encoded by 656408.3.419_17.peg.
- CDP + Reduced thioredoxin => dCDP + H2O + Oxidized thioredoxin in the cytosol. Ribonucleoside-Diphosphate Reductase (CDP) (EC 1.17.4.1), encoded by ECPG_RS12200 or (ECPG_RS10000 and ECPG_RS10005 and ECPG_RS09995) or ECPG_RS12205.
- ATP + dGMP <=> ADP + dGDP in the cytosol. Deoxyguanylate Kinase (dGMP:ATP) (EC 2.7.4.12, 2.7.4.13, 2.7.4.8), encoded by (ECPG_RS04985 or WP_001295237.1 or ECPG_RS02720) or (ECPG_RS04985 or WP_001295237.1 or ECPG_RS02720).
- AMP + dGTP <=> ADP + dGDP in the cytosol. adenylate kinase (dGTP), encoded by 656408.3.419_17.peg.
- ATP + dGDP <=> ADP + dGTP in the cytosol. Nucleoside-Diphosphate Kinase (ATP:dGDP) (EC 2.7.4.6), encoded by ECPG_RS10655 or WP_000963837.1.
- ATP + Deoxyuridine => ADP + dUMP + H+ in the cytosol. Deoxyuridine Kinase (ATP:Deoxyuridine) (EC 2.7.1.145, 2.7.1.21), encoded by (WP_000068079.1 or ECPG_RS17230) or WP_001173673.1.
- dUMP + 5,10-Methylenetetrahydrofolate => 7,8-Dihydrofolate + dTMP in the cytosol. Thymidylate Synthase (EC 2.1.1.45), encoded by 656408.3.3117_20.peg.
- ATP + dTMP => ADP + dTDP in the cytosol. DTMP Kinase (EC 2.7.4.12, 2.7.4.13, 2.7.4.9), encoded by ECPG_RS17825 or WP_001257000.1.
- AMP + dTTP <=> ADP + dTDP in the cytosol. adenylate kinase (dTTP), encoded by 656408.3.419_17.peg.
- ATP + dTDP <=> ADP + dTTP in the cytosol. Nucleoside-Diphosphate Kinase (ATP:dTDP) (EC 2.7.4.6), encoded by ECPG_RS10655 or WP_000963837.1.
- Deoxyuridine + phosphate <=> 2-Deoxy-D-ribose 1-phosphate + uracil in the cytosol. Deoxyuridine Phosphorylase (EC 2.4.2.1, 2.4.2.2, 2.4.2.3, 2.4.2.4), encoded by ECPG_RS01155 or (WP_000084573.1 or WP_000224877.1).
- Guanosine 3-diphosphate 5-triphosphate + H2O => H+ + phosphate + Guanosine 3,5-bis(diphosphate) in the cytosol. guanosine-5-triphosphate,3-diphosphate diphosphatase (EC 3.6.1.40), encoded by ECPG_RS04315 or WP_001299253.1.
- H2O + Guanosine 3,5-bis(diphosphate) => GDP + Diphosphate in the cytosol. guanosine-3,5-bis(diphosphate) 3-diphosphatase (EC 3.1.7.2), encoded by ECPG_RS09485 or ECPG_RS04975.
- H2O + Inosine => Hypoxanthine + D-ribose in the cytosol. Inosine hydrolase (EC 3.2.2.8), encoded by ECPG_RS12520 or ECPG_RS00930.
- ATP + GDP <=> ADP + GTP in the cytosol. Nucleoside-Diphosphate Kinase (ATP:GDP) (EC 2.7.4.6), encoded by ECPG_RS10655 or WP_000963837.1.
- ATP + dIDP <=> ADP + dITP(4-) in the cytosol. Nucleoside-Diphosphate Kinase (ATP:DIDP) (EC 2.7.4.6), encoded by WP_000963837.1.
- ATP + Nucleoside phosphate <=> ADP + Nucleoside diphosphate in the cytosol. ATP:nucleoside-phosphate phosphotransferase, encoded by ECPG_RS02720 or WP_001295237.1 or ECPG_RS04985.
- dAMP(2-) + H2O => 2-deoxyadenosine + phosphate in the cytosol. 5-Nucleotidase (dAMP) (EC 3.1.3.5, 3.1.3.89), encoded by ECPG_RS21145.
- 2-deoxyadenosine + H2O + H+ => Deoxyinosine + Ammonium in the cytosol. Deoxyadenosine Deaminase (EC 3.5.4.4), encoded by WP_000567496.1 or ECPG_RS15335.
- AMP + H2O => Adenosine + phosphate in the cytosol. 5-Nucleotidase (AMP) (EC 3.1.3.5), encoded by ECPG_RS21145.
- Adenosine + ATP => ADP + AMP + H+ in the cytosol. Adenosine Kinase (EC 2.7.1.20, 2.7.1.74), encoded by WP_001269527.1 or ECPG_RS00580.
- dGMP + H2O => Deoxyguanosine + phosphate in the cytosol. 5-Nucleotidase (dGMP) (EC 3.1.3.5, 3.1.3.89), encoded by ECPG_RS21145.
- 3,5-cyclic GMP(1-) + H2O => GMP + H+ in the cytosol. 3, 5-Cyclic-Nucleotide Phosphodiesterase (EC 3.1.4.17, 3.1.4.35), encoded by ECPG_RS22790 or ECPG_RS07920.
- ATP + GMP <=> ADP + GDP in the cytosol. Guanylate Kinase (GMP:ATP) (EC 2.7.4.8), encoded by (ECPG_RS02720 or WP_001295237.1 or ECPG_RS04985) or (WP_001295237.1 or ECPG_RS04985 or ECPG_RS02720).
- dATP + GMP <=> dADP + GDP in the cytosol. guanylate kinase (GMPdATP) (EC 2.7.4.8), encoded by ECPG_RS02720 or WP_001295237.1 or ECPG_RS04985.
- AMP + dATP <=> ADP + dADP in the cytosol. adenylate kinase (dATP), encoded by 656408.3.419_17.peg.
- ATP + dADP <=> ADP + dATP in the cytosol. Nucleoside-Diphosphate Kinase (ATP:dADP) (EC 2.7.4.6), encoded by ECPG_RS10655 or WP_000963837.1.
- ATP + dAMP(2-) <=> ADP + dADP in the cytosol. ATP:AMP Phosphotransferase Ec:2.7.4.11, encoded by ECPG_RS21175 or WP_001220233.1.
- GMP + 2 H+ + NADPH => IMP + NADP+ + Ammonium in the cytosol. GMP Reductase (EC 1.7.1.7), encoded by 656408.3.5061.peg.
- L-aspartate + GTP + IMP => N6-(1,2-Dicarboxyethyl)-AMP + GDP + 2 H+ + phosphate in the cytosol. Adenylosuccinate Synthase (EC 6.3.4.4), encoded by 656408.3.4677.peg.
- H2O + IMP + NAD+ => H+ + NADH + Xanthosine 5-phosphate in the cytosol. IMP Dehydrogenase (EC 1.1.1.205), encoded by 656408.3.2797_19.peg.
- ATP + L-glutamine + H2O + Xanthosine 5-phosphate => AMP + L-glutamate + GMP + 2 H+ + Diphosphate in the cytosol. GMP Synthase (EC 6.3.5.2), encoded by 656408.3.2798_17.peg.
- GMP + H2O => Guanosine + phosphate in the cytosol. 5-Nucleotidase (GMP) (EC 3.1.3.5), encoded by ECPG_RS21145.
- Guanosine + H2O => Guanine + D-ribose in the cytosol. Guanosine ribohydrolase (EC 3.2.2.1), encoded by ECPG_RS00930 or ECPG_RS12520.
- ATP + Guanosine => ADP + GMP + H+ in the cytosol. guanosine kinase (EC 2.7.1.73), encoded by ECPG_RS21160.
- Guanosine + H2O + H+ <=> Ammonium + xanthosine in the cytosol. Guanosine Aminohydrolase (EC 3.5.4.15), encoded by ECPG_RS13345.
- H2O + xanthosine => D-ribose + Xanthine in the cytosol. Xanthosine hydrolase (EC 3.2.2.8), encoded by ECPG_RS00930 or ECPG_RS12520.
- H2O + Xanthosine 5-phosphate => phosphate + xanthosine in the cytosol. 5-Nucleotidase (XMP) (EC 3.1.3.5), encoded by ECPG_RS21145.
- ADP + Reduced thioredoxin => dADP + H2O + Oxidized thioredoxin in the cytosol. Ribonucleoside-Diphosphate Reductase (ADP) (EC 1.17.4.1), encoded by ECPG_RS12200 or (ECPG_RS09995 and ECPG_RS10005 and ECPG_RS10000) or ECPG_RS12205.
- GDP + Reduced thioredoxin => dGDP + H2O + Oxidized thioredoxin in the cytosol. Ribonucleoside-Diphosphate Reductase (GDP) (EC 1.17.4.1), encoded by ECPG_RS12200 or (ECPG_RS10000 and ECPG_RS09995 and ECPG_RS10005) or ECPG_RS12205.
- Reduced thioredoxin + UDP => dUDP + H2O + Oxidized thioredoxin in the cytosol. Ribonucleoside-Diphosphate Reductase (UDP) (EC 1.17.4.1), encoded by ECPG_RS12200 or (ECPG_RS09995 and ECPG_RS10005 and ECPG_RS10000) or ECPG_RS12205.
- ATP + Reduced thioredoxin => dATP + H2O + Oxidized thioredoxin in the cytosol. ribonucleoside-triphosphate reductase (ATP) (EC 1.17.4.2), encoded by ECPG_RS01975.
- GTP + Reduced thioredoxin => dGTP + H2O + Oxidized thioredoxin in the cytosol. ribonucleoside-triphosphate reductase (GTP) (EC 1.17.4.2), encoded by ECPG_RS01975.
- ATP + H+ + sulfate => 5-adenylyl sulfate(2-) + Diphosphate in the cytosol. Sulfate Adenylyltransferase (EC 2.7.7.4), encoded by 656408.3.3038_9.peg or 656408.3.3039_10.peg.
- 5-adenylyl sulfate(2-) + ATP => ADP + H+ + Phosphoadenosine phosphosulfate in the cytosol. Adenylyl-Sulfate Kinase (EC 2.7.1.25), encoded by 656408.3.3037.peg.
- ATP + Thymidine => ADP + dTMP + H+ in the cytosol. Thymidine Kinase (ATP:Thymidine) (EC 2.7.1.145, 2.7.1.21), encoded by (ECPG_RS17230 or WP_000068079.1) or WP_001173673.1.
- ATP + UMP <=> ADP + UDP in the cytosol. UMP Kinase (EC 2.7.4.14, 2.7.4.22, 2.7.4.4), encoded by (WP_001220233.1 or ECPG_RS21175) or (ECPG_RS04985 or WP_001295237.1 or ECPG_RS02720).
- Cytidine + ITP(3-) => CMP + H+ + IDP(3-) in the cytosol. ITPcytidine 5-phosphotransferase (EC 2.7.4.14), encoded by (WP_000125016.1 or ECPG_RS18700) or (ECPG_RS09390 or WP_000808376.1).
- ATP + IDP(3-) <=> ADP + ITP(3-) in the cytosol. Nucleoside-Diphosphate Kinase (ATP:IDP) (EC 2.7.4.6), encoded by ECPG_RS10655 or WP_000963837.1.

Genes: ECPG_RS02090, ECPG_RS04890, WP_001065694.1, 656408.3.419_17.peg, WP_001220233.1, ECPG_RS21175, ECPG_RS04175, ECPG_RS07820, WP_000281680.1, WP_001269527.1, ECPG_RS00580, WP_000917117.1, ECPG_RS07910, 656408.3.3037.peg, 656408.3.4677.peg, ECPG_RS13655, WP_001060244.1, ECPG_RS00830, ECPG_RS02085, ECPG_RS07920, ECPG_RS22790, ECPG_RS09505, ECPG_RS07215, WP_000207685.1, ECPG_RS13135, WP_001295424.1, WP_000808376.1, ECPG_RS09390, WP_000125016.1, ECPG_RS18700, WP_000567496.1, ECPG_RS15335, ECPG_RS13140, WP_001234767.1, ECPG_RS04985, WP_001295237.1, ECPG_RS02720, ECPG_RS17825, WP_001257000.1, WP_000068079.1, ECPG_RS17230, WP_001173673.1, ECPG_RS01155, WP_000084573.1, WP_000224877.1, 656408.3.5061.peg, 656408.3.2798_17.peg, ECPG_RS00930, ECPG_RS12520, ECPG_RS21160, ECPG_RS04315, WP_001299253.1, ECPG_RS22125, ECPG_RS09070, ECPG_RS09065, ECPG_RS09060, 656408.3.2797_19.peg, ECPG_RS10655, WP_000963837.1, 656408.3.2809_16.peg, ECPG_RS21145, ECPG_RS09485, ECPG_RS04975, ECPG_RS11180, ECPG_RS12200, ECPG_RS09995, ECPG_RS10005, ECPG_RS10000, ECPG_RS12205, ECPG_RS01975, 656408.3.3038_9.peg, 656408.3.3039_10.peg, 656408.3.3117_20.peg, ECPG_RS13345